One subsystem of Lactobacillus parabuchneri strain FAM23167 (Tjmoutinho/Lactobacillus), a genome-scale metabolic model of Lentilactobacillus parabuchneri: 18 reactions and 4 genes.
The model file names no subsystems; reactions are grouped by the subsystem or pathway that their identifiers have in BiGG, VMH, KEGG or MetaCyc, so a group may be only a fragment of its pathway.

- NADH + 2 H+ + (2E)-Dodecenoyl-[acp] -> NAD + Dodecanoyl-ACP in the cytosol. Dodecanoyl-[acyl-carrier protein]:malonyl-CoA C-acyltransferase(decarboxylating, oxoacyl- and enoyl-reducing) (EC 1.3.1.9, 2.3.1.86), encoded by 152331_._27_._peg_._1686.
- Dodecanoyl-ACP + Malonyl-acyl-carrierprotein- -> CO2 + 3-oxotetradecanoyl-acp + ACP in the cytosol. dodecanoyl-[acyl-carrier-protein]:malonyl-[acyl-carrier-protein] C-acyltransferase (decarboxylating) (EC 2.3.1.179, 2.3.1.180, 2.3.1.41), encoded by 152331_._27_._peg_._1676 and 152331_._27_._peg_._1680.
- CoA + H+ + hexadecanoyl-acp <-> Palmitoyl-CoA + ACP in the cytosol. [Acyl-carrier-protein] acetyltransferase, encoded by 152331_._27_._peg_._1678.
- H+ + Malonyl-CoA + ACP <-> CoA + Malonyl-acyl-carrierprotein- in the cytosol. Malonyl-CoA:[acyl-carrier-protein] S-malonyltransferase (EC 2.3.1.39, 2.3.1.85, 2.3.1.86), encoded by 152331_._27_._peg_._1678.
- Butyryl-ACP + Malonyl-acyl-carrierprotein- -> CO2 + 3-Oxohexanoyl-[acp] + ACP in the cytosol. butyryl-[acyl-carrier protein]:malonyl-[acyl-carrier-protein] C-acyltransferase (decarboxylating) (EC 2.3.1.179, 2.3.1.180, 2.3.1.41), encoded by 152331_._27_._peg_._1676 and 152331_._27_._peg_._1680.
- Acetyl-CoA + ACP <-> CoA + Acetyl-ACP in the cytosol. acetyl-CoA:[acyl-carrier-protein] S-acetyltransferase (EC 2.3.1.179, 2.3.1.180, 2.3.1.38), encoded by 152331_._27_._peg_._1676 and 152331_._27_._peg_._1680.
- Malonyl-acyl-carrierprotein- + Acetyl-ACP -> CO2 + Acetoacetyl-ACP + ACP in the cytosol. Acyl-[acyl-carrier-protein]:malonyl-[acyl-carrier-protein] C-acyltransferase (decarboxylating) (EC 2.3.1.179, 2.3.1.180, 2.3.1.41), encoded by 152331_._27_._peg_._1676 and 152331_._27_._peg_._1680.
- H+ + Hexanoyl-ACP + Malonyl-acyl-carrierprotein- -> CO2 + 3-oxooctanoyl-acp + ACP in the cytosol. hexanoyl-[acyl-carrier protein]:malonyl-[acyl-carrier-protein] C-acyltransferase (decarboxylating) (EC 2.3.1.179, 2.3.1.180, 2.3.1.41), encoded by 152331_._27_._peg_._1676 and 152331_._27_._peg_._1680.
- Decanoyl-ACP + Malonyl-acyl-carrierprotein- -> CO2 + 3-oxododecanoyl-acp + ACP in the cytosol. Decanoyl-[acyl-carrier protein]:malonyl-[acyl-carrier-protein] C-acyltransferase (decarboxylating) (EC 2.3.1.179, 2.3.1.180, 2.3.1.41), encoded by 152331_._27_._peg_._1676 and 152331_._27_._peg_._1680.
- Myristoyl-ACP + Malonyl-acyl-carrierprotein- -> CO2 + 3-oxohexadecanoyl-acp + ACP in the cytosol. Tetradecanoyl-[acyl-carrier protein]:malonyl-[acyl-carrier-protein] C-acyltransferase (decarboxylating) (EC 2.3.1.179, 2.3.1.180, 2.3.1.41), encoded by 152331_._27_._peg_._1676 and 152331_._27_._peg_._1680.
- Octanoyl-ACP + Malonyl-acyl-carrierprotein- -> CO2 + 3-oxodecanoyl-acp + ACP in the cytosol. Octanoyl-[acyl-carrier protein]:malonyl-[acyl-carrier-protein] C-acyltransferase (decarboxylating) (EC 2.3.1.179, 2.3.1.180, 2.3.1.41), encoded by 152331_._27_._peg_._1676 and 152331_._27_._peg_._1680.
- NADH + 2 H+ + (2E)-Decenoyl-[acp] -> NAD + Decanoyl-ACP in the cytosol. Decanoyl-[acyl-carrier protein]:malonyl-CoA C-acyltransferase(decarboxylating, oxoacyl- and enoyl-reducing) (EC 1.3.1.9, 2.3.1.86), encoded by 152331_._27_._peg_._1686.
- NADH + 2 H+ + But-2-enoyl-[acyl-carrier protein] -> NAD + Butyryl-ACP in the cytosol. Butyryl-[acyl-carrier protein]:malonyl-CoA C-acyltransferase(decarboxylating, oxoacyl- and enoyl-reducing) (EC 1.3.1.9, 2.3.1.86), encoded by 152331_._27_._peg_._1686.
- NADH + H+ + (2E)-Octadecenoyl-[acp] <-> NAD + Stearoyl-[acyl-carrier protein] in the cytosol. rxn07579 (EC 1.3.1.-, 1.3.1.9), encoded by 152331_._27_._peg_._1686.
- NADH + H+ + (2E)-Octenoyl-[acp] -> NAD + Octanoyl-ACP in the cytosol. Octanoyl-[acyl-carrier protein]:malonyl-CoA C-acyltransferase(decarboxylating, oxoacyl- and enoyl-reducing) (EC 1.3.1.9, 2.3.1.86), encoded by 152331_._27_._peg_._1686.
- NADH + H+ + (2E)-Hexadecenoyl-[acp] -> NAD + hexadecanoyl-acp in the cytosol. Hexadecanoyl-[acyl-carrier protein]:malonyl-CoA C-acyltransferase(decarboxylating, oxoacyl- and enoyl-reducing) (EC 1.3.1.9, 2.3.1.86), encoded by 152331_._27_._peg_._1686.
- NADH + 2 H+ + (2E)-Tetradecenoyl-[acp] -> NAD + Myristoyl-ACP in the cytosol. Tetradecanoyl-[acyl-carrier protein]:malonyl-CoA C-acyltransferase(decarboxylating, oxoacyl- and enoyl-reducing) (EC 1.3.1.9, 2.3.1.86), encoded by 152331_._27_._peg_._1686.
- NADH + H+ + (2E)-Hexenoyl-[acp] -> NAD + Hexanoyl-ACP in the cytosol. Hexanoyl-[acyl-carrier protein]:malonyl-CoA C-acyltransferase(decarboxylating, oxoacyl- and enoyl-reducing) (EC 1.3.1.9, 2.3.1.86), encoded by 152331_._27_._peg_._1686.

Genes: 152331_._27_._peg_._1676, 152331_._27_._peg_._1680, 152331_._27_._peg_._1686, 152331_._27_._peg_._1678

Subsystem: Fatty acid biosynthesis